PWY-8254 in an organism or community that the file does not name
Subsystem of output (mishakula-group/BioEMMA_article), a genome-scale metabolic model of an organism or community that the file does not name. It holds 4 reactions and 1 gene.

reaction | equation | compartment | EC | gene rule | PMID
rxn02012_c0: 3alpha,7alpha,12alpha-Trihydroxy-5beta-cholanate:NAD+ 7-oxidoreductase | NAD + Cholate => H+ + NADH + 3alpha,12alpha-Dihydroxy-7-oxo-5beta-cholanate | cytosol | 1.1.1.159 | BJKHBEAE_00373 | -
rxn42818_c0: chenodeoxycholate dehydrogenase chenodeoxycholate dehydrogenase | NAD + Chenodiol => H+ + NADH + (3alpha,5beta)-3-hydroxy-7-oxocholan-24-oate | cytosol | 1.1.1.159 | BJKHBEAE_00373 | -
rxn90068_c0: 7-alpha hydroxysteroid dehydrogenase, NAD+ dependent, cholate specific | NAD [cytosol] + Cholate [extracellular space] => H+ [cytosol] + NADH [cytosol] + 3alpha,12alpha-Dihydroxy-7-oxo-5beta-cholanate [extracellular space] | several | 1.1.1.159 | BJKHBEAE_00373 | -
rxn90077_c0: 7-alpha hydroxysteroid dehydrogenase, NAD+ dependent | NAD [cytosol] + Chenodiol [extracellular space] => H+ [cytosol] + NADH [cytosol] + (3alpha,5beta)-3-hydroxy-7-oxocholan-24-oate [extracellular space] | several | 1.1.1.159 | BJKHBEAE_00373 | -